A KEGG organism pathway
Organism: Kazachstania africana (Eukaryotes > Fungi > Ascomycetes > Saccharomycetes) (part 3 of 8)
Derived from the reference map by orthology, which does not show that the pathway is active here.

## Reaction sequence 18 (genes listed for only part of it)
6) 2-Methoxy-6-all-trans-polyprenyl-1,4-benzoquinol <=> 5-Methoxy-2-methyl-3-(all-trans-polyprenyl)benzene-1,4-diol. S-Adenosyl-L-methionine + 2-Methoxy-6-all-trans-polyprenyl-1,4-benzoquinol <=> S-Adenosyl-L-homocysteine + 5-Methoxy-2-methyl-3-(all-trans-polyprenyl)benzene-1,4-diol (R09737, EC 2.1.1.201). Catalysed by 2-methoxy-6-polyprenyl-1,4-benzoquinol methylase: KAFR0A02780 (KAFR_0A02780).
7) 5-Methoxy-2-methyl-3-(all-trans-polyprenyl)benzene-1,4-diol => 2-Polyprenyl-3-methyl-6-methoxy-1,4-benzoquinone. Reaction R13456. No gene is listed for this step.
8) 2-Polyprenyl-3-methyl-6-methoxy-1,4-benzoquinone <=> 2-Polyprenyl-3-methyl-5-hydroxy-6-methoxy-1,4-benzoquinone. 2-Polyprenyl-3-methyl-6-methoxy-1,4-benzoquinone + NADH + Oxygen <=> 2-Polyprenyl-3-methyl-5-hydroxy-6-methoxy-1,4-benzoquinone + NAD+ + H2O (R13408, EC 1.14.13.253). Catalysed by 3-demethoxyubiquinone 3-hydroxylase (NADH): KAFR0D05080 (KAFR_0D05080).
9) 2-Polyprenyl-3-methyl-5-hydroxy-6-methoxy-1,4-benzoquinone <=> Ubiquinone. 2-Polyprenyl-3-methyl-5-hydroxy-6-methoxy-1,4-benzoquinone + S-Adenosyl-L-methionine <=> Ubiquinone + S-Adenosyl-L-homocysteine (R08781, EC 2.1.1.64). Catalysed by polyprenyldihydroxybenzoate methyltransferase / 3-demethylubiquinol 3-O-methyltransferase: KAFR0C01400.

## Reaction sequence 19
1) Acetyl-CoA <=> Acetoacetyl-CoA. 2 Acetyl-CoA <=> CoA + Acetoacetyl-CoA (R00238, EC 2.3.1.16, 2.3.1.9). Catalysed by acetyl-CoA C-acetyltransferase: KAFR0H01560 (KAFR_0H01560); acetyl-CoA acyltransferase 1: KAFR0H00110 (KAFR_0H00110).
2) Acetoacetyl-CoA + Acetyl-CoA <=> (S)-3-Hydroxy-3-methylglutaryl-CoA. (S)-3-Hydroxy-3-methylglutaryl-CoA + CoA <=> Acetyl-CoA + H2O + Acetoacetyl-CoA (R01978, EC 2.3.3.10). Catalysed by hydroxymethylglutaryl-CoA synthase: KAFR0L02060 (KAFR_0L02060).
3) (S)-3-Hydroxy-3-methylglutaryl-CoA <=> (R)-Mevalonate. (R)-Mevalonate + CoA + 2 NADP+ <=> (S)-3-Hydroxy-3-methylglutaryl-CoA + 2 NADPH + 2 H+ (R02082, EC 1.1.1.34). Catalysed by hydroxymethylglutaryl-CoA reductase (NADPH): KAFR0E04250 (KAFR_0E04250), KAFR0I00290 (KAFR_0I00290).
4) (R)-Mevalonate <=> (R)-5-Phosphomevalonate. ATP + (R)-Mevalonate <=> ADP + (R)-5-Phosphomevalonate (R02245, EC 2.7.1.36). Catalysed by mevalonate kinase: KAFR0B03180 (KAFR_0B03180).
5) (R)-5-Phosphomevalonate <=> (R)-5-Diphosphomevalonate. ATP + (R)-5-Phosphomevalonate <=> ADP + (R)-5-Diphosphomevalonate (R03245, EC 2.7.4.2). Catalysed by phosphomevalonate kinase: KAFR0B03290 (KAFR_0B03290).
6) (R)-5-Diphosphomevalonate <=> Isopentenyl diphosphate. ATP + (R)-5-Diphosphomevalonate <=> ADP + Orthophosphate + Isopentenyl diphosphate + CO2 (R01121, EC 4.1.1.33). Catalysed by diphosphomevalonate decarboxylase: KAFR0C04730 (KAFR_0C04730).
7) Isopentenyl diphosphate <=> Dimethylallyl diphosphate (R01123, EC 5.3.3.2). Catalysed by isopentenyl-diphosphate Delta-isomerase: KAFR0H02800 (KAFR_0H02800).

## Reaction sequence 20
1) Chorismate <=> Anthranilate. Chorismate + Ammonia <=> Anthranilate + Pyruvate + H2O (R00985, EC 4.1.3.27). Catalysed by anthranilate synthase / indole-3-glycerol phosphate synthase: KAFR0E00200 (KAFR_0E00200); anthranilate synthase component I: KAFR0K01740 (KAFR_0K01740). Alternatively: Chorismate + L-Glutamine <=> Anthranilate + Pyruvate + L-Glutamate (R00986, EC 4.1.3.27). Catalysed by anthranilate synthase / indole-3-glycerol phosphate synthase: KAFR0E00200; anthranilate synthase component I: KAFR0K01740.
2) Anthranilate <=> N-(5-Phospho-D-ribosyl)anthranilate. N-(5-Phospho-D-ribosyl)anthranilate + Diphosphate <=> Anthranilate + 5-Phospho-alpha-D-ribose 1-diphosphate (R01073, EC 2.4.2.18). Catalysed by anthranilate phosphoribosyltransferase: KAFR0E04020 (KAFR_0E04020).
3) N-(5-Phospho-D-ribosyl)anthranilate <=> 1-(2-Carboxyphenylamino)-1-deoxy-D-ribulose 5-phosphate (R03509, EC 5.3.1.24). Catalysed by phosphoribosylanthranilate isomerase: KAFR0C00680 (KAFR_0C00680).
4) 1-(2-Carboxyphenylamino)-1-deoxy-D-ribulose 5-phosphate <=> Indoleglycerol phosphate. 1-(2-Carboxyphenylamino)-1-deoxy-D-ribulose 5-phosphate <=> Indoleglycerol phosphate + CO2 + H2O (R03508, EC 4.1.1.48). Catalysed by anthranilate synthase / indole-3-glycerol phosphate synthase: KAFR0E00200.
5) Indoleglycerol phosphate <=> L-Tryptophan. L-Serine + Indoleglycerol phosphate <=> L-Tryptophan + D-Glyceraldehyde 3-phosphate + H2O (R02722, EC 4.2.1.20). Catalysed by tryptophan synthase: KAFR0I00990 (KAFR_0I00990).

## Reaction sequence 21
1) L-Glutamine <=> Carbamoyl phosphate. 2 ATP + L-Glutamine + HCO3- + H2O <=> 2 ADP + Orthophosphate + L-Glutamate + Carbamoyl phosphate (R00575, EC 6.3.5.5). Catalysed by carbamoyl-phosphate synthase large subunit: KAFR0G00780 (KAFR_0G00780); carbamoyl-phosphate synthase small subunit: KAFR0D01510 (KAFR_0D01510); carbamoyl-phosphate synthase / aspartate carbamoyltransferase: KAFR0F02010 (KAFR_0F02010).
2) Carbamoyl phosphate <=> N-Carbamoyl-L-aspartate. Carbamoyl phosphate + L-Aspartate <=> Orthophosphate + N-Carbamoyl-L-aspartate (R01397, EC 2.1.3.2). Catalysed by carbamoyl-phosphate synthase / aspartate carbamoyltransferase: KAFR0F02010.
3) N-Carbamoyl-L-aspartate <=> (S)-Dihydroorotate. (S)-Dihydroorotate + H2O <=> N-Carbamoyl-L-aspartate (R01993, EC 3.5.2.3). Catalysed by dihydroorotase: KAFR0A05700 (KAFR_0A05700).
4) (S)-Dihydroorotate <=> Orotate. (S)-Dihydroorotate + Fumarate <=> Orotate + Succinate (R01867, EC 1.3.98.1). Catalysed by dihydroorotate dehydrogenase (fumarate): KAFR0L00170 (KAFR_0L00170).
5) Orotate + 5-Phospho-alpha-D-ribose 1-diphosphate <=> Orotidine 5'-phosphate. Orotidine 5'-phosphate + Diphosphate <=> Orotate + 5-Phospho-alpha-D-ribose 1-diphosphate (R01870, EC 2.4.2.10). Catalysed by orotate phosphoribosyltransferase: KAFR0B03650 (KAFR_0B03650).
6) Orotidine 5'-phosphate <=> UMP. Orotidine 5'-phosphate <=> UMP + CO2 (R00965, EC 4.1.1.23). Catalysed by orotidine-5'-phosphate decarboxylase: KAFR0H02870 (KAFR_0H02870).

## Reaction sequence 22
1) Acetyl-CoA + Oxaloacetate <=> Citrate. Reaction R00351 (KAFR0B01850, KAFR0H03050, KAFR0I02360), as in step 1 of reaction sequence 4.
2) Citrate <=> cis-Aconitate. Reaction R01325 (KAFR0F03060, KAFR0I01310), as in step 2 of reaction sequence 4.
3) cis-Aconitate <=> Isocitrate. Reaction R01900 (KAFR0F03060, KAFR0I01310), as in step 2 of reaction sequence 4.
4) Isocitrate <=> Glyoxylate. Isocitrate <=> Succinate + Glyoxylate (R00479, EC 4.1.3.1). Catalysed by isocitrate/methylisocitrate lyase: KAFR0B01930 (KAFR_0B01930), KAFR0L00940 (KAFR_0L00940).
5) Acetyl-CoA + Glyoxylate <=> (S)-Malate. (S)-Malate + CoA <=> Acetyl-CoA + H2O + Glyoxylate (R00472, EC 2.3.3.9). Catalysed by malate synthase: KAFR0B04610 (KAFR_0B04610).
6) (S)-Malate <=> Oxaloacetate. Reaction R00342 (KAFR0C01710, KAFR0C03960, KAFR0F02690), as in step 10 of reaction sequence 4.

## Reaction sequence 23
1) L-Aspartate <=> 4-Phospho-L-aspartate. ATP + L-Aspartate <=> ADP + 4-Phospho-L-aspartate (R00480, EC 2.7.2.4). Catalysed by aspartate kinase: KAFR0L00780 (KAFR_0L00780).
2) 4-Phospho-L-aspartate <=> L-Aspartate 4-semialdehyde. L-Aspartate 4-semialdehyde + Orthophosphate + NADP+ <=> 4-Phospho-L-aspartate + NADPH + H+ (R02291, EC 1.2.1.11). Catalysed by aspartate-semialdehyde dehydrogenase: KAFR0B05830 (KAFR_0B05830).
3) L-Aspartate 4-semialdehyde <=> L-Homoserine. L-Homoserine + NAD+ <=> L-Aspartate 4-semialdehyde + NADH + H+ (R01773, EC 1.1.1.3). Catalysed by homoserine dehydrogenase: KAFR0B06920 (KAFR_0B06920). Alternatively: L-Homoserine + NADP+ <=> L-Aspartate 4-semialdehyde + NADPH + H+ (R01775, EC 1.1.1.3). Catalysed by homoserine dehydrogenase: KAFR0B06920.
4) L-Homoserine <=> O-Phospho-L-homoserine. ATP + L-Homoserine <=> ADP + O-Phospho-L-homoserine (R01771, EC 2.7.1.39). Catalysed by homoserine kinase: KAFR0E01770 (KAFR_0E01770).
5) O-Phospho-L-homoserine <=> L-Threonine. O-Phospho-L-homoserine + H2O <=> L-Threonine + Orthophosphate (R01466, EC 4.2.3.1). Catalysed by threonine synthase: KAFR0J02530 (KAFR_0J02530).

## Reaction sequence 24
1) UDP <=> dUDP. Reaction R02018 (KAFR0B01350, KAFR0B01360, KAFR0L01000, KAFR0D01760, KAFR0J00620), as in step 7 of reaction sequence 12.
2) dUDP <=> dUTP. Reaction R02331 (KAFR0F02030), as in step 8 of reaction sequence 12.
3) dUTP <=> dUMP. dUTP + H2O <=> dUMP + Diphosphate (R02100, EC 3.6.1.23). Catalysed by dUTP diphosphatase: KAFR0A02720 (KAFR_0A02720).
4) dUMP <=> dTMP. dUMP + 5,10-Methylenetetrahydrofolate <=> Dihydrofolate + dTMP (R02101, EC 2.1.1.45). Catalysed by thymidylate synthase: KAFR0H00350 (KAFR_0H00350).
5) dTMP <=> dTDP. ATP + dTMP <=> ADP + dTDP (R02094, EC 2.7.4.9). Catalysed by dTMP kinase: KAFR0D04490 (KAFR_0D04490).
6) dTDP <=> dTTP. ATP + dTDP <=> ADP + dTTP (R02093, EC 2.7.4.6). Catalysed by nucleoside-diphosphate kinase: KAFR0F02030.

## Reaction sequence 25
1) IMP <=> Xanthosine 5'-phosphate. IMP + NAD+ + H2O <=> Xanthosine 5'-phosphate + NADH + H+ (R01130, EC 1.1.1.205). Catalysed by IMP dehydrogenase: KAFR0I00490 (KAFR_0I00490).
2) Xanthosine 5'-phosphate <=> GMP. ATP + Xanthosine 5'-phosphate + Ammonia <=> AMP + Diphosphate + GMP (R01230, EC 6.3.5.2). Catalysed by GMP synthase (glutamine-hydrolysing): KAFR0A04170 (KAFR_0A04170). Alternatively: ATP + Xanthosine 5'-phosphate + L-Glutamine + H2O <=> AMP + Diphosphate + GMP + L-Glutamate (R01231, EC 6.3.5.2). Catalysed by GMP synthase (glutamine-hydrolysing): KAFR0A04170.
3) GMP <=> GDP. ATP + GMP <=> ADP + GDP (R00332, EC 2.7.4.8). Catalysed by guanylate kinase: KAFR0I01150 (KAFR_0I01150).
4) GDP <=> GTP. ATP + GDP <=> ADP + GTP (R00330, EC 2.7.4.6). Catalysed by nucleoside-diphosphate kinase: KAFR0F02030.

## Reaction sequence 26
1) UMP <=> UDP. ATP + UMP <=> ADP + UDP (R00158, EC 2.7.4.14). Catalysed by UMP-CMP kinase: KAFR0C03790 (KAFR_0C03790).
2) UDP <=> UTP. ATP + UDP <=> ADP + UTP (R00156, EC 2.7.4.6). Catalysed by nucleoside-diphosphate kinase: KAFR0F02030.
3) UTP <=> CTP. ATP + UTP + Ammonia <=> ADP + Orthophosphate + CTP (R00571, EC 6.3.4.2). Catalysed by CTP synthase: KAFR0B00680 (KAFR_0B00680). Alternatively: ATP + UTP + L-Glutamine + H2O <=> ADP + Orthophosphate + CTP + L-Glutamate (R00573, EC 6.3.4.2). Catalysed by CTP synthase: KAFR0B00680.
4) CTP <=> CDP. ATP + CDP <=> ADP + CTP (R00570, EC 2.7.4.6). Catalysed by nucleoside-diphosphate kinase: KAFR0F02030.

## Reaction sequence 27
1) Tetrahydrofolate <=> 5,10-Methylenetetrahydrofolate. 5,10-Methylenetetrahydrofolate + Glycine + H2O <=> Tetrahydrofolate + L-Serine (R00945, EC 2.1.2.1). Catalysed by glycine hydroxymethyltransferase: KAFR0C03490 (KAFR_0C03490), KAFR0C04320 (KAFR_0C04320), KAFR0D00990 (KAFR_0D00990).
2) 5,10-Methylenetetrahydrofolate <=> 5,10-Methenyltetrahydrofolate. 5,10-Methylenetetrahydrofolate + NADP+ <=> 5,10-Methenyltetrahydrofolate + NADPH (R01220, EC 1.5.1.5). Catalysed by methylenetetrahydrofolate dehydrogenase (NADP+) / methenyltetrahydrofolate cyclohydrolase / formyltetrahydrofolate synthetase: KAFR0B04020 (KAFR_0B04020), KAFR0C00240 (KAFR_0C00240). Alternatively: 5,10-Methylenetetrahydrofolate + NAD+ <=> 5,10-Methenyltetrahydrofolate + NADH (R01218, EC 1.5.1.15). Catalysed by methylenetetrahydrofolate dehydrogenase (NAD+): KAFR0H00370 (KAFR_0H00370).
3) 5,10-Methenyltetrahydrofolate <=> 10-Formyltetrahydrofolate. 5,10-Methenyltetrahydrofolate + H2O <=> 10-Formyltetrahydrofolate + H+ (R01655, EC 3.5.4.9). Catalysed by methylenetetrahydrofolate dehydrogenase (NADP+) / methenyltetrahydrofolate cyclohydrolase / formyltetrahydrofolate synthetase: KAFR0B04020, KAFR0C00240.
4) 10-Formyltetrahydrofolate <=> Tetrahydrofolate. Tetrahydrofolate + Formate + ATP <=> ADP + Orthophosphate + 10-Formyltetrahydrofolate (R00943, EC 6.3.4.3). Catalysed by methylenetetrahydrofolate dehydrogenase (NADP+) / methenyltetrahydrofolate cyclohydrolase / formyltetrahydrofolate synthetase: KAFR0B04020, KAFR0C00240.

## Reaction sequence 28
1) Pantothenate <=> D-4'-Phosphopantothenate. ATP + Pantothenate <=> ADP + D-4'-Phosphopantothenate (R03018, EC 2.7.1.33). Catalysed by type II pantothenate kinase: KAFR0H03730 (KAFR_0H03730).
2) D-4'-Phosphopantothenate <=> (R)-4'-Phosphopantothenoyl-L-cysteine. ATP + D-4'-Phosphopantothenate + L-Cysteine <=> AMP + Diphosphate + (R)-4'-Phosphopantothenoyl-L-cysteine (R04230, EC 6.3.2.51). Catalysed by phosphopantothenate---cysteine ligase (ATP): KAFR0H03260 (KAFR_0H03260).
3) (R)-4'-Phosphopantothenoyl-L-cysteine <=> Pantetheine 4'-phosphate. (R)-4'-Phosphopantothenoyl-L-cysteine <=> Pantetheine 4'-phosphate + CO2 (R03269, EC 4.1.1.36). Catalysed by phosphopantothenoylcysteine decarboxylase: KAFR0A00250 (KAFR_0A00250).
4) Pantetheine 4'-phosphate <=> Dephospho-CoA. ATP + Pantetheine 4'-phosphate <=> Diphosphate + Dephospho-CoA (R03035, EC 2.7.7.3). Catalysed by pantetheine-phosphate adenylyltransferase: KAFR0C06450 (KAFR_0C06450).
5) Dephospho-CoA <=> CoA. ATP + Dephospho-CoA <=> ADP + CoA (R00130, EC 2.7.1.24). Catalysed by dephospho-CoA kinase: KAFR0B06190 (KAFR_0B06190).

## Reaction sequence 29
1) (Glc)3 (GlcNAc)2 (Man)9 (Asn)1 <=> (Glc)2 (GlcNAc)2 (Man)9 (Asn)1. H2O + G00009 <=> beta-D-Glucose + G00171 (R05979, EC 3.2.1.106). Catalysed by mannosyl-oligosaccharide glucosidase: KAFR0F03510 (KAFR_0F03510).
2) (Glc)2 (GlcNAc)2 (Man)9 (Asn)1 <=> (Glc)1 (GlcNAc)2 (Man)9 (Asn)1. H2O + G00171 <=> D-Glucose + G00010 (R05980, EC 3.2.1.207). Catalysed by mannosyl-oligosaccharide alpha-1,3-glucosidase: KAFR0G02180 (KAFR_0G02180).
3) (Glc)1 (GlcNAc)2 (Man)9 (Asn)1 <=> (GlcNAc)2 (Man)9 (Asn)1. H2O + G00010 <=> D-Glucose + G00011 (R05981, EC 3.2.1.207). Catalysed by mannosyl-oligosaccharide alpha-1,3-glucosidase: KAFR0G02180.
4) (GlcNAc)2 (Man)9 (Asn)1 <=> (GlcNAc)2 (Man)8 (Asn)1. H2O + G00011 <=> D-Mannose + G10694 (R06722, EC 3.2.1.209). Catalysed by endoplasmic reticulum Man9GlcNAc2 1,2-alpha-mannosidase: KAFR0E04290 (KAFR_0E04290).
5) (GlcNAc)2 (Man)8 (Asn)1 <=> (GlcNAc)2 (Man)5 (Asn)1. G10694 + 3 H2O <=> G00012 + 3 D-Mannose (R12479, EC 3.2.1.113). Catalysed by mannosyl-oligosaccharide alpha-1,2-mannosidase: KAFR0D01000 (KAFR_0D01000).

## Reaction sequence 30
1) 3-Methyl-2-oxobutanoic acid <=> 2-Dehydropantoate. 5,10-Methylenetetrahydrofolate + 3-Methyl-2-oxobutanoic acid + H2O <=> Tetrahydrofolate + 2-Dehydropantoate (R01226, EC 2.1.2.11). Catalysed by 3-methyl-2-oxobutanoate hydroxymethyltransferase: KAFR0I00650 (KAFR_0I00650).
2) 2-Dehydropantoate <=> (R)-Pantoate. (R)-Pantoate + NADP+ <=> 2-Dehydropantoate + NADPH + H+ (R02472, EC 1.1.1.169). Catalysed by 2-dehydropantoate 2-reductase: KAFR0D02670 (KAFR_0D02670).
3) New starting compound: Spermine <=> 3-Aminopropanal. Spermine + Oxygen + H2O <=> Spermidine + 3-Aminopropanal + Hydrogen peroxide (R09076, EC 1.5.3.17). Catalysed by polyamine oxidase: KAFR0A02140 (KAFR_0A02140).
4) 3-Aminopropanal <=> beta-Alanine. 3-Aminopropanal + NAD+ + H2O <=> beta-Alanine + NADH + H+ (R00904, EC 1.2.1.3). Catalysed by aldehyde dehydrogenase (NAD+): KAFR0A00560 (KAFR_0A00560), KAFR0A01210 (KAFR_0A01210), KAFR0B04820 (KAFR_0B04820), KAFR0C04880 (KAFR_0C04880), KAFR0L01040 (KAFR_0L01040).
5) (R)-Pantoate + beta-Alanine <=> Pantothenate. ATP + (R)-Pantoate + beta-Alanine <=> AMP + Diphosphate + Pantothenate (R02473, EC 6.3.2.1). Catalysed by pantoate--beta-alanine ligase: KAFR0D02260 (KAFR_0D02260).

## Reaction sequence 31
1) L-Glutamate <=> 4-Aminobutanoate. L-Glutamate <=> 4-Aminobutanoate + CO2 (R00261, EC 4.1.1.15). Catalysed by glutamate decarboxylase: KAFR0B03640 (KAFR_0B03640).
2) 4-Aminobutanoate <=> Succinate semialdehyde. 4-Aminobutanoate + 2-Oxoglutarate <=> Succinate semialdehyde + L-Glutamate (R01648, EC 2.6.1.19). Catalysed by 4-aminobutyrate aminotransferase / (S)-3-amino-2-methylpropionate transaminase: KAFR0F03700 (KAFR_0F03700).
3) Succinate semialdehyde <=> Succinate. Succinate semialdehyde + NAD+ + H2O <=> Succinate + NADH + H+ (R00713, EC 1.2.1.16). Catalysed by succinate-semialdehyde dehydrogenase / glutarate-semialdehyde dehydrogenase: KAFR0C00720 (KAFR_0C00720). Alternatively: Succinate semialdehyde + NADP+ + H2O <=> Succinate + NADPH + H+ (R00714, EC 1.2.1.16, 1.2.1.79). Catalysed by succinate-semialdehyde dehydrogenase / glutarate-semialdehyde dehydrogenase: KAFR0C00720.

## Reaction sequence 32
1) IMP <=> N6-(1,2-Dicarboxyethyl)-AMP. GTP + IMP + L-Aspartate <=> GDP + Orthophosphate + N6-(1,2-Dicarboxyethyl)-AMP (R01135, EC 6.3.4.4). Catalysed by adenylosuccinate synthase: KAFR0F00160 (KAFR_0F00160).
2) N6-(1,2-Dicarboxyethyl)-AMP <=> AMP. N6-(1,2-Dicarboxyethyl)-AMP <=> Fumarate + AMP (R01083, EC 4.3.2.2). Catalysed by adenylosuccinate lyase: KAFR0A06230.
3) AMP => ADP. ATP + AMP <=> 2 ADP (R00127, EC 2.7.4.3). Catalysed by adenylate kinase: KAFR0E02630 (KAFR_0E02630); adenylate kinase: KAFR0B00860 (KAFR_0B00860). Alternatively: Nucleoside triphosphate + AMP <=> NDP + ADP (R00333, EC 2.7.4.10). Catalysed by nucleoside-triphosphate--adenylate kinase: KAFR0B02560 (KAFR_0B02560).
4) ADP <=> ATP. ATP + NDP <=> ADP + Nucleoside triphosphate (R00331, EC 2.7.4.6). Catalysed by nucleoside-diphosphate kinase: KAFR0F02030.

## Reaction sequence 33
1) Sulfate <=> Adenylyl sulfate. ATP + Sulfate <=> Diphosphate + Adenylyl sulfate (R00529, EC 2.7.7.4). Catalysed by sulfate adenylyltransferase: KAFR0C06200 (KAFR_0C06200).
2) Adenylyl sulfate <=> 3'-Phosphoadenylyl sulfate. ATP + Adenylyl sulfate <=> ADP + 3'-Phosphoadenylyl sulfate (R00509, EC 2.7.1.25). Catalysed by adenylylsulfate kinase: KAFR0D03450 (KAFR_0D03450).
3) 3'-Phosphoadenylyl sulfate <=> Sulfite. Thioredoxin + 3'-Phosphoadenylyl sulfate <=> Thioredoxin disulfide + Sulfite + Adenosine 3',5'-bisphosphate (R02021, EC 1.8.4.8). Catalysed by phosphoadenosine phosphosulfate reductase: KAFR0B00460 (KAFR_0B00460).
4) Sulfite <=> Hydrogen sulfide. Hydrogen sulfide + 3 NADP+ + 3 H2O <=> Sulfite + 3 NADPH + 3 H+ (R00858, EC 1.8.1.2). Catalysed by sulfite reductase (NADPH) flavoprotein alpha-component: KAFR0G02920 (KAFR_0G02920); sulfite reductase (NADPH) hemoprotein beta-component: KAFR0E04390 (KAFR_0E04390), KAFR0E04410 (KAFR_0E04410).

## Reaction sequence 34
1) Glycine + Lipoylprotein <=> [Protein]-S8-aminomethyldihydrolipoyllysine + CO2 (R03425, EC 1.4.4.2). Catalysed by glycine cleavage system P protein (glycine dehydrogenase): KAFR0A07180 (KAFR_0A07180).
2) [Protein]-S8-aminomethyldihydrolipoyllysine + Tetrahydrofolate <=> Dihydrolipoylprotein + 5,10-Methylenetetrahydrofolate + Ammonia (R04125, EC 2.1.2.10). Catalysed by glycine cleavage system T protein (aminomethyltransferase): KAFR0E01140 (KAFR_0E01140).
3) Dihydrolipoylprotein <=> Lipoylprotein. Dihydrolipoylprotein + NAD+ <=> Lipoylprotein + NADH + H+ (R03815, EC 1.8.1.4). Catalysed by dihydrolipoyl dehydrogenase: KAFR0D01070.
4) From the substrate of step 2: Glycine + Tetrahydrofolate <=> Ammonia + 5,10-Methylenetetrahydrofolate. Glycine + Tetrahydrofolate + NAD+ <=> 5,10-Methylenetetrahydrofolate + Ammonia + CO2 + NADH + H+ (R01221, EC 1.4.1.27). Catalysed by glycine cleavage system P protein (glycine dehydrogenase): KAFR0A07180; dihydrolipoyl dehydrogenase: KAFR0D01070; glycine cleavage system T protein (aminomethyltransferase): KAFR0E01140; glycine cleavage system H protein: KAFR0K00450 (KAFR_0K00450).

## Reaction sequence 35
1) D-Galactose <=> alpha-D-Galactose (R10619, EC 5.1.3.3). Catalysed by aldose 1-epimerase: KAFR0F02430 (KAFR_0F02430).
2) alpha-D-Galactose <=> alpha-D-Galactose 1-phosphate. ATP + alpha-D-Galactose <=> ADP + alpha-D-Galactose 1-phosphate (R01092, EC 2.7.1.6). Catalysed by galactokinase: KAFR0C00810 (KAFR_0C00810), KAFR0F02420 (KAFR_0F02420).
3) alpha-D-Galactose 1-phosphate + UDP-glucose <=> UDP-alpha-D-galactose + D-Glucose 1-phosphate. UDP-glucose + alpha-D-Galactose 1-phosphate <=> D-Glucose 1-phosphate + UDP-alpha-D-galactose (R00955, EC 2.7.7.12). Catalysed by UDPglucose--hexose-1-phosphate uridylyltransferase: KAFR0C00800 (KAFR_0C00800).
4) UDP-alpha-D-galactose <=> UDP-glucose. UDP-glucose <=> UDP-alpha-D-galactose (R00291, EC 5.1.3.2). Catalysed by UDP-glucose 4-epimerase: KAFR0F02430.

## Reaction sequence 36
1) 3-Methyl-2-oxobutanoic acid + Acetyl-CoA <=> alpha-Isopropylmalate. alpha-Isopropylmalate + CoA <=> Acetyl-CoA + 3-Methyl-2-oxobutanoic acid + H2O (R01213, EC 2.3.3.13). Catalysed by 2-isopropylmalate synthase: KAFR0J02010 (KAFR_0J02010).
2) alpha-Isopropylmalate => (2R,3S)-3-Isopropylmalate. alpha-Isopropylmalate <=> 2-Isopropylmaleate + H2O (R03968, EC 4.2.1.33). Catalysed by 3-isopropylmalate dehydratase: KAFR0F03440 (KAFR_0F03440). Then: (2R,3S)-3-Isopropylmalate <=> 2-Isopropylmaleate + H2O (R04001, EC 4.2.1.33). Catalysed by 3-isopropylmalate dehydratase: KAFR0F03440.
3) (2R,3S)-3-Isopropylmalate <=> 4-Methyl-2-oxopentanoate. (2R,3S)-3-Isopropylmalate + NAD+ <=> (2S)-2-Isopropyl-3-oxosuccinate + NADH + H+ (R04426, EC 1.1.1.85). Catalysed by 3-isopropylmalate dehydrogenase: KAFR0I02200 (KAFR_0I02200). Then: 4-Methyl-2-oxopentanoate + CO2 <=> (2S)-2-Isopropyl-3-oxosuccinate (R01652). Non-enzymatic.

## Reaction sequence 37
1) Acetyl-CoA <=> Malonyl-CoA. ATP + Acetyl-CoA + HCO3- <=> ADP + Orthophosphate + Malonyl-CoA (R00742, EC 6.4.1.2). Catalysed by acetyl-CoA carboxylase / biotin carboxylase 1: KAFR0J02440 (KAFR_0J02440).
2) Malonyl-CoA <=> Malonyl-[acyl-carrier protein]. Malonyl-CoA + Acyl-carrier protein <=> CoA + Malonyl-[acyl-carrier protein] (R01626, EC 2.3.1.39, 2.3.1.86). Catalysed by [acyl-carrier-protein] S-malonyltransferase: KAFR0G01830 (KAFR_0G01830); fatty acid synthase subunit beta, fungi type: KAFR0A05730.
3) From the substrate of step 1: Acetyl-CoA <=> Acetyl-[acyl-carrier protein]. Acetyl-CoA + Acyl-carrier protein <=> CoA + Acetyl-[acyl-carrier protein] (R01624, EC 2.3.1.86). Catalysed by fatty acid synthase subunit beta, fungi type: KAFR0A05730.
4) Acetyl-[acyl-carrier protein] + Malonyl-[acyl-carrier protein] <=> Acetoacetyl-[acp]. Reaction R04355 (KAFR0F01200, KAFR0L00900), as in step 1 of reaction sequence 1.

## Reaction sequence 38
1) D-Fructose 6-phosphate <=> D-Glucosamine 6-phosphate. L-Glutamine + D-Fructose 6-phosphate <=> L-Glutamate + D-Glucosamine 6-phosphate (R00768, EC 2.6.1.16). Catalysed by glutamine---fructose-6-phosphate transaminase (isomerizing): KAFR0D03180 (KAFR_0D03180).
2) D-Glucosamine 6-phosphate <=> N-Acetyl-D-glucosamine 6-phosphate. Acetyl-CoA + D-Glucosamine 6-phosphate <=> CoA + N-Acetyl-D-glucosamine 6-phosphate (R02058, EC 2.3.1.4). Catalysed by glucosamine-phosphate N-acetyltransferase: KAFR0C03360 (KAFR_0C03360).
3) N-Acetyl-D-glucosamine 6-phosphate <=> N-Acetyl-alpha-D-glucosamine 1-phosphate (R08193, EC 5.4.2.3). Catalysed by phosphoacetylglucosamine mutase: KAFR0L00340 (KAFR_0L00340).
4) N-Acetyl-alpha-D-glucosamine 1-phosphate <=> UDP-N-acetyl-alpha-D-glucosamine. UTP + N-Acetyl-alpha-D-glucosamine 1-phosphate <=> Diphosphate + UDP-N-acetyl-alpha-D-glucosamine (R00416, EC 2.7.7.23). Catalysed by UDP-N-acetylglucosamine/UDP-N-acetylgalactosamine diphosphorylase: KAFR0K02470 (KAFR_0K02470).

## Reaction sequence 39
1) L-Ornithine <=> L-Glutamate 5-semialdehyde. L-Ornithine + 2-Oxoglutarate <=> L-Glutamate 5-semialdehyde + L-Glutamate (R00667, EC 2.6.1.13). Catalysed by ornithine--oxo-acid transaminase: KAFR0E04130 (KAFR_0E04130).
2) L-Glutamate 5-semialdehyde <=> (S)-1-Pyrroline-5-carboxylate. L-Glutamate 5-semialdehyde <=> (S)-1-Pyrroline-5-carboxylate + H2O (R03314). Non-enzymatic.
3) (S)-1-Pyrroline-5-carboxylate <=> L-Proline. L-Proline + NAD+ <=> (S)-1-Pyrroline-5-carboxylate + NADH + H+ (R01248, EC 1.5.1.2). Catalysed by pyrroline-5-carboxylate reductase: KAFR0B00540 (KAFR_0B00540). Alternatively: L-Proline + NADP+ <=> (S)-1-Pyrroline-5-carboxylate + NADPH + H+ (R01251, EC 1.5.1.2). Catalysed by pyrroline-5-carboxylate reductase: KAFR0B00540.
4) L-Proline <=> (S)-1-Pyrroline-5-carboxylate. L-Proline + Quinone <=> (S)-1-Pyrroline-5-carboxylate + Hydroquinone (R01253, EC 1.5.5.2). Catalysed by proline dehydrogenase: KAFR0H02160 (KAFR_0H02160).

## Reaction sequence 40
1) 3-Phospho-D-glycerate <=> 3-Phosphonooxypyruvate. 3-Phospho-D-glycerate + NAD+ <=> 3-Phosphonooxypyruvate + NADH + H+ (R01513, EC 1.1.1.95). Catalysed by D-3-phosphoglycerate dehydrogenase / 2-oxoglutarate reductase: KAFR0B01270 (KAFR_0B01270), KAFR0L01110 (KAFR_0L01110).
2) 3-Phosphonooxypyruvate <=> O-Phospho-L-serine. O-Phospho-L-serine + 2-Oxoglutarate <=> 3-Phosphonooxypyruvate + L-Glutamate (R04173, EC 2.6.1.52). Catalysed by phosphoserine aminotransferase: KAFR0G02400 (KAFR_0G02400).
3) O-Phospho-L-serine <=> L-Serine. O-Phospho-L-serine + H2O <=> L-Serine + Orthophosphate (R00582, EC 3.1.3.3). Catalysed by phosphoserine phosphatase: KAFR0B04060 (KAFR_0B04060).

## Reaction sequence 41
1) Chorismate <=> Prephenate (R01715, EC 5.4.99.5). Catalysed by chorismate mutase: KAFR0H00990 (KAFR_0H00990).
2) Prephenate <=> Phenylpyruvate. Prephenate <=> Phenylpyruvate + H2O + CO2 (R01373, EC 4.2.1.51). Catalysed by prephenate dehydratase: KAFR0A08510 (KAFR_0A08510).
3) Phenylpyruvate <=> L-Phenylalanine. L-Phenylalanine + 2-Oxoglutarate <=> Phenylpyruvate + L-Glutamate (R00694, EC 2.6.1.1, 2.6.1.5, 2.6.1.57, 2.6.1.9). Catalysed by histidinol-phosphate aminotransferase: KAFR0J01580; aromatic amino acid aminotransferase I / 2-aminoadipate transaminase: KAFR0D01420; aspartate aminotransferase, cytoplasmic: KAFR0D02850 (KAFR_0D02850); aspartate aminotransferase, mitochondrial: KAFR0A00760 (KAFR_0A00760), KAFR0D03160 (KAFR_0D03160).

## Reaction sequence 42
1) Chorismate <=> Prephenate. Reaction R01715 (KAFR0H00990), as in step 1 of reaction sequence 41.
2) Prephenate <=> 3-(4-Hydroxyphenyl)pyruvate. Prephenate + NADP+ <=> 3-(4-Hydroxyphenyl)pyruvate + CO2 + NADPH + H+ (R01730, EC 1.3.1.13). Catalysed by prephenate dehydrogenase (NADP+): KAFR0G02120 (KAFR_0G02120).
3) 3-(4-Hydroxyphenyl)pyruvate <=> L-Tyrosine. L-Tyrosine + 2-Oxoglutarate <=> 3-(4-Hydroxyphenyl)pyruvate + L-Glutamate (R00734, EC 2.6.1.1, 2.6.1.5, 2.6.1.57, 2.6.1.9). Catalysed by histidinol-phosphate aminotransferase: KAFR0J01580; aromatic amino acid aminotransferase I / 2-aminoadipate transaminase: KAFR0D01420; aspartate aminotransferase, cytoplasmic: KAFR0D02850; aspartate aminotransferase, mitochondrial: KAFR0A00760, KAFR0D03160.

## Reaction sequence 43
1) Dimethylallyl diphosphate + Isopentenyl diphosphate <=> Geranyl diphosphate. Dimethylallyl diphosphate + Isopentenyl diphosphate <=> Diphosphate + Geranyl diphosphate (R01658, EC 2.5.1.1). Catalysed by farnesyl diphosphate synthase: KAFR0G00430 (KAFR_0G00430); geranylgeranyl diphosphate synthase, type III: KAFR0E00960 (KAFR_0E00960).
2) Geranyl diphosphate + Isopentenyl diphosphate <=> trans,trans-Farnesyl diphosphate. Geranyl diphosphate + Isopentenyl diphosphate <=> Diphosphate + trans,trans-Farnesyl diphosphate (R02003, EC 2.5.1.10). Catalysed by farnesyl diphosphate synthase: KAFR0G00430; geranylgeranyl diphosphate synthase, type III: KAFR0E00960.
3) trans,trans-Farnesyl diphosphate + Isopentenyl diphosphate <=> Geranylgeranyl diphosphate. trans,trans-Farnesyl diphosphate + Isopentenyl diphosphate <=> Diphosphate + Geranylgeranyl diphosphate (R02061, EC 2.5.1.29). Catalysed by geranylgeranyl diphosphate synthase, type III: KAFR0E00960.

## Reaction sequence 44
1) L-Glutamate <=> L-Glutamyl 5-phosphate. ATP + L-Glutamate <=> ADP + L-Glutamyl 5-phosphate (R00239, EC 2.7.2.11). Catalysed by glutamate 5-kinase: KAFR0D04530 (KAFR_0D04530), KAFR0E01330 (KAFR_0E01330).
2) L-Glutamyl 5-phosphate <=> L-Glutamate 5-semialdehyde. L-Glutamate 5-semialdehyde + Orthophosphate + NADP+ <=> L-Glutamyl 5-phosphate + NADPH + H+ (R03313, EC 1.2.1.41). Catalysed by glutamate-5-semialdehyde dehydrogenase: KAFR0D01160 (KAFR_0D01160).
3) L-Glutamate 5-semialdehyde <=> (S)-1-Pyrroline-5-carboxylate. L-Glutamate 5-semialdehyde <=> (S)-1-Pyrroline-5-carboxylate + H2O (R03314). Non-enzymatic.
4) (S)-1-Pyrroline-5-carboxylate <=> L-Proline. Reaction R01251 (KAFR0B00540), as in step 3 of reaction sequence 39.

The pathway described above: Metabolic pathways - Kazachstania africana
KEGG pathway kaf01100
